# Two-component system - Neorhizobium sp. NCHU2750
KEGG pathway nen02020
Organism: Neorhizobium sp. NCHU2750 (Prokaryotes > Bacteria > Alphaproteobacteria > Neorhizobium)
Derived from the reference map by orthology, which does not show that the pathway is active here.
Class: Environmental Information Processing > Signal transduction

Two-component signal transduction systems enable bacteria to sense, respond, and adapt to changes in their environment or in their intracellular state. Each two-component system consists of a sensor protein-histidine kinase (HK) and a response regulator (RR). In the prototypical two-component pathway, the sensor HK phosphorylates its own conserved His residue in response to a signal(s) in the environment. Subsequently, the phosphoryl group of HK is transferred onto a specific Asp residue on the RR. The activated RR can then effect changes in cellular physiology, often by regulating gene expression. Two-component pathways thus often enable cells to sense and respond to stimuli by inducing changes in transcription.

Interactions and regulation (reference wiring, genes placed by orthology)
- Orthophosphate is linked to NCHU2750_00940 [phoR] (relation type not given).
- NCHU2750_00940 [phoR] activates phoB by phosphorylation.
- phoB induces expression of NCHU2750_15000 [ALP].
- Potassium cation is linked to envZ/NCHU2750_36090 [envZ] (relation type not given).
- envZ/NCHU2750_36090 [envZ] activates petR by phosphorylation.
- Potassium cation activates kdpD.
- kdpD activates kdpE by phosphorylation.
- kdpE induces expression of kdpA, kdpB and kdpC.
- tctE activates NCHU2750_38500 [tctD] by phosphorylation.
- NCHU2750_38500 [tctD] induces expression of tctA/NCHU2750_30460 [tctA], tctB/NCHU2750_49650 [tctB]/NCHU2750_30470 [tctB] and tctC/NCHU2750_42690 [tctC]/NCHU2750_30480 [tctC].
- NCHU2750_00310 [glnD] activates glnB.
- glnB activates ntrB.
- ntrB activates ntrC by phosphorylation.
- ntrC induces expression of glnA.
- Nitrogen is linked to ntrB and ntrY (relation type not given).
- ntrY activates ntrX by phosphorylation.
- Succinate/(S)-Malate/L-Aspartate is linked to dctB (relation type not given).
- dctB activates dctD by phosphorylation.
- dctD induces expression of dctA.
- chvG activates chvI by phosphorylation.
- The complex of cheA + mcp + cheW activates cheY and cheB/cheBR by phosphorylation.
- cheB/cheBR inhibits mcp by demethylation.
- cheR/cheBR activates mcp by methylation.
- divJ activates pleD and divK by phosphorylation.
- divK activates pleC.
- divK indirectly inhibits cckA.
- cckA activates chpT by phosphorylation.
- chpT inhibits cpdR/NCHU2750_33430 [cpdR] by phosphorylation.
- chpT activates ctrA by phosphorylation.
- pleC activates pleD by phosphorylation.
- pleD is linked to 3',5'-Cyclic diGMP (relation type not given).
- regB activates regA by phosphorylation.
- regA induces expression of NCHU2750_38890 [CYC], fbcF, fbcB, fbcC, ccoN, ccoO, ccoQ, ccoP, cydA, cydB and NCHU2750_49440 [cydX].

Genes
- NCHU2750_00940: histidine kinase [K07636; EC 2.7.13.3]
- phoB (NCHU2750_01000): phosphate regulon transcriptional regulatory protein [K07657]
- NCHU2750_15000: alkaline phosphatase [K01077; EC 3.1.3.1]
- pstS (NCHU2750_00950): phosphate ABC transporter substrate-binding protein [K02040]
- phoN (NCHU2750_13670): acid phosphatase [K09474; EC 3.1.3.2]
- envZ (NCHU2750_22660): two component sensor kinase [K07638; EC 2.7.13.3]
- NCHU2750_36090: hypothetical protein [K07638; EC 2.7.13.3]
- petR (NCHU2750_22650): two component response regulator [K07659]
- degP (NCHU2750_08570): serine protease Do [K04771; EC 3.4.21.107]
- degP (NCHU2750_20570): serine protease Do [K04771; EC 3.4.21.107]
- NCHU2750_08730: hemolysin secretion protein D [K07799]
- fliC (NCHU2750_09280): flagellin [K02406]
- fliC (NCHU2750_02640): flagellin [K02406]
- fliC (NCHU2750_02650): flagellin [K02406]
- fliC (NCHU2750_02660): flagellin [K02406]
- fliC (NCHU2750_02670): flagellin [K02406]
- motA (NCHU2750_02480): flagellar motor protein [K02556]
- kdpD (NCHU2750_31570): osmosensitive K+ channel histidine kinase [K07646; EC 2.7.13.3]
- kdpE (NCHU2750_31560): two component response regulator [K07667]
- kdpA (NCHU2750_31610): potassium-transporting ATPase subunit A [K01546]
- kdpB (NCHU2750_31590): potassium-transporting ATPase subunit B [K01547; EC 7.2.2.6]
- kdpC (NCHU2750_31580): potassium-transporting ATPase subunit C [K01548]
- NCHU2750_45000: DMSO-membrane protein [K03533]
- tctE (NCHU2750_38510): signal transduction histidine kinase [K07649; EC 2.7.13.3]
- NCHU2750_38500: two-component system response regulator [K07774]
- tctA (NCHU2750_42710): tricarboxylic transport membrane protein [K07793]
- tctA (NCHU2750_38450): tricarboxylic transport membrane protein [K07793]
- NCHU2750_30460: hypothetical protein [K07793]
- tctB (NCHU2750_42700): tricarboxylic transport membrane protein [K07794]
- tctB (NCHU2750_38460): tricarboxylic transport membrane protein [K07794]
- NCHU2750_49650: tripartite tricarboxylate transporter TctB family [K07794]
- NCHU2750_30470: membrane protein [K07794]
- tctC (NCHU2750_38470): tricarboxylic transport membrane protein [K07795]
- NCHU2750_42690: hypothetical protein [K07795]
- NCHU2750_30480: hypothetical protein [K07795]
- ctaA (NCHU2750_11240): heme A synthase [K02259; EC 1.17.99.9]
- dnaA (NCHU2750_00010): chromosomal replication initiator protein [K02313]
- mprF (NCHU2750_35710): phosphatidylglycerol lysyltransferase [K14205; EC 2.3.2.3]
- chvG (NCHU2750_37560): two component sensor kinase [K14980; EC 2.7.13.3]
- chvI (NCHU2750_37570): two component response regulator [K14981]
- fepA (NCHU2750_48770): ferric enterobactin receptor [K19611]
- fepA (NCHU2750_50690): ferric enterobactin receptor [K19611]
- citE (NCHU2750_36900): citrate lyase, beta subunit [K01644; EC 4.1.3.34]
- degU (NCHU2750_47600): transcriptional regulatory protein [K07684]
- NCHU2750_41450: LuxR family transcriptional regulator [K07684]
- sdiA (NCHU2750_50580): LuxR family transcriptional regulator [K07782]
- sdiA (NCHU2750_35510): LuxR family transcriptional regulator [K07782]
- NCHU2750_28480: hypothetical protein [K27078]
- NCHU2750_28510: spore coat protein U [K27078]
- NCHU2750_28500: pilus assembly protein [K07346]
- NCHU2750_28490: fimbrial usher protein [K07347]
- NCHU2750_32980: hypothetical protein [K02651]
- ctpA (NCHU2750_39830): pilus assembly protein [K02651]
- cpaB (NCHU2750_39850): pilus assembly protein [K02279]
- cpaC (NCHU2750_39860): pilus assembly protein [K02280]
- cpaE (NCHU2750_39880): pilus assembly protein [K02282]
- cpaF (NCHU2750_39890): pilus assembly protein [K02283; EC 7.4.2.8]
- tadB (NCHU2750_39900): Flp pilus assembly protein [K12510]
- tadC (NCHU2750_39910): Flp pilus assembly protein [K12511]
- NCHU2750_17180: membrane protein [K27080]
- NCHU2750_00310: PII uridylyltransferase [K00990; EC 2.7.7.59]
- glnB (NCHU2750_17580): nitrogen regulatory protein PII 1 [K04751]
- ntrB (NCHU2750_19840): two component sensor kinase [K07708; EC 2.7.13.3]
- ntrC (NCHU2750_19830): two component response regulator [K07712]
- glnA (NCHU2750_08840): glutamine synthetase [K01915; EC 6.3.1.2]
- glnA (NCHU2750_17570): glutamine synthetase [K01915; EC 6.3.1.2]
- glnA (NCHU2750_25390): glutamine synthetase [K01915; EC 6.3.1.2]
- glnA (NCHU2750_03100): glutamine synthetase [K01915; EC 6.3.1.2]
- glnA (NCHU2750_03380): glutamine synthetase [K01915; EC 6.3.1.2]
- glnA (NCHU2750_11960): glutamine synthetase [K01915; EC 6.3.1.2]
- ntrY (NCHU2750_19820): two component sensor kinase [K13598; EC 2.7.13.3]
- ntrX (NCHU2750_19810): two component response regulator [K13599]
- phbA (NCHU2750_01410): acetyl-CoA acetyltransferase [K00626; EC 2.3.1.9]
- phbA (NCHU2750_35370): acetyl-CoA acetyltransferase [K00626; EC 2.3.1.9]
- dctB (NCHU2750_30500): two-component system, NtrC family, C4-dicarboxylate transport sensor histidine kinase DctB [K10125; EC 2.7.13.3]
- dctB (NCHU2750_47360): two-component system, NtrC family, C4-dicarboxylate transport sensor histidine kinase DctB [K10125; EC 2.7.13.3]
- dctD (NCHU2750_30490): two-component system, NtrC family, C4-dicarboxylate transport response regulator DctD [K10126]
- dctD (NCHU2750_47370): two-component system, NtrC family, C4-dicarboxylate transport response regulator DctD [K10126]
- dctA (NCHU2750_47350): C4-dicarboxylate transporter [K11103]
- rpoN (NCHU2750_00100): DNA-directed RNA polymerase subunit N [K03092]
- cheR (NCHU2750_02350): chemotaxis protein [K00575; EC 2.1.1.80]
- cheR (NCHU2750_38190): chemotaxis protein [K00575; EC 2.1.1.80]
- cheR (NCHU2750_52140): chemotaxis protein [K00575; EC 2.1.1.80]
- cheBR (NCHU2750_57760): chemotaxis protein [K13924; EC 2.1.1.80, 3.1.1.61]
- mcp (NCHU2750_03800): methyl-accepting chemotaxis protein [K03406]
- mcp (NCHU2750_04530): methyl-accepting chemotaxis protein [K03406]
- mcp (NCHU2750_28520): methyl-accepting chemotaxis protein [K03406]
- mcp (NCHU2750_21600): methyl-accepting chemotaxis protein [K03406]
- mcp (NCHU2750_38210): methyl-accepting chemotaxis protein [K03406]
- mcp (NCHU2750_38220): methyl-accepting chemotaxis protein [K03406]
- mcp (NCHU2750_06900): methyl-accepting chemotaxis protein [K03406]
- mcp (NCHU2750_07110): methyl-accepting chemotaxis protein [K03406]
- mcp (NCHU2750_38970): methyl-accepting chemotaxis protein [K03406]
- mcp (NCHU2750_54440): methyl-accepting chemotaxis protein [K03406]
- mcp (NCHU2750_23000): methyl-accepting chemotaxis protein [K03406]
- mcp (NCHU2750_16510): methyl-accepting chemotaxis protein [K03406]
- mcp (NCHU2750_40010): methyl-accepting chemotaxis protein [K03406]
- mcp (NCHU2750_17040): methyl-accepting chemotaxis protein [K03406]
- mcp (NCHU2750_00530): methyl-accepting chemotaxis protein [K03406]
- mcp (NCHU2750_00730): methyl-accepting chemotaxis protein [K03406]
- mcp (NCHU2750_09170): methyl-accepting chemotaxis protein [K03406]
- mcp (NCHU2750_09180): methyl-accepting chemotaxis protein [K03406]
- mcp (NCHU2750_24720): methyl-accepting chemotaxis protein [K03406]
- mcp (NCHU2750_24790): methyl-accepting chemotaxis protein [K03406]
- mcp (NCHU2750_25110): methyl-accepting chemotaxis protein [K03406]
- mcp (NCHU2750_01590): methyl-accepting chemotaxis protein [K03406]
- mcp (NCHU2750_25330): methyl-accepting chemotaxis protein [K03406]
- mcp (NCHU2750_33930): methyl-accepting chemotaxis protein [K03406]
- mcp (NCHU2750_02300): methyl-accepting chemotaxis protein [K03406]
- mcp (NCHU2750_03130): methyl-accepting chemotaxis protein [K03406]
- mcp (NCHU2750_26960): methyl-accepting chemotaxis protein [K03406]
- mcp (NCHU2750_56770): methyl-accepting chemotaxis protein [K03406]
- cheW (NCHU2750_33920): chemotaxis protein [K03408]
- cheW (NCHU2750_02340): chemotaxis protein [K03408]
- cheW (NCHU2750_21130): chemotaxis protein [K03408]
- cheW (NCHU2750_38200): chemotaxis protein [K03408]
- cheW (NCHU2750_38230): chemotaxis protein [K03408]
- cheA (NCHU2750_02330): chemotaxis protein [K03407; EC 2.7.13.3]
- cheA (NCHU2750_38240): chemotaxis protein [K03407; EC 2.7.13.3]
- cheY (NCHU2750_26030): chemotaxis protein [K03413]
- cheY (NCHU2750_02320): chemotaxis protein [K03413]
- cheY (NCHU2750_02370): chemotaxis protein [K03413]
- cheY (NCHU2750_38250): chemotaxis protein [K03413]
- cheB (NCHU2750_02360): chemotaxis protein [K03412; EC 3.1.1.61, 3.5.1.44]
- cheB (NCHU2750_38180): chemotaxis protein [K03412; EC 3.1.1.61, 3.5.1.44]
- cheB (NCHU2750_52150): chemotaxis protein [K03412; EC 3.1.1.61, 3.5.1.44]
- NCHU2750_22020: sensor protein [K11354; EC 2.7.13.3]
- NCHU2750_57840: hypothetical protein [K11354; EC 2.7.13.3]
- NCHU2750_58380: hypothetical protein [K11354; EC 2.7.13.3]
- pleC (NCHU2750_08620): two-component system sensor histidine kinase [K07716; EC 2.7.13.3]
- pleC (NCHU2750_16840): two-component system sensor histidine kinase [K07716; EC 2.7.13.3]
- pleD (NCHU2750_13040): response regulator [K02488; EC 2.7.7.65]
- divJ (NCHU2750_07700): signal transduction histidine kinase [K11357; EC 2.7.13.3]
- divK (NCHU2750_13030): two component response regulator [K11443]
- cckA (NCHU2750_17500): histidine kinase [K13587; EC 2.7.13.3]
- chpT (NCHU2750_26040): histidine phosphotransferase [K13588]
- ctrA (NCHU2750_26020): two component response regulator [K13584]
- cpdR (NCHU2750_27870): chemotaxis response regulator [K13589]
- NCHU2750_33430: MFS transporter [K13589]
- glsA (NCHU2750_38440): glutaminase [K01425; EC 3.5.1.2]
- regB (NCHU2750_37780): two-component system, sensor histidine kinase [K15011; EC 2.7.13.3]
- regA (NCHU2750_37770): two-component system, response regulator [K15012]
- fbcF (NCHU2750_22970): ubiquinol-cytochrome c reductase iron-sulfur subunit [K00411; EC 7.1.1.8]
- fbcB (NCHU2750_22960): ubiquinol-cytochrome c reductase cytochrome b subunit [K00412]
- fbcC (NCHU2750_22950): ubiquinol-cytochrome c reductase cytochrome c1 subunit [K00413]
- NCHU2750_38890: cytochrome c [K08738]
- ccoN (NCHU2750_16050): cytochrome c oxidase cbb3-type subunit I [K00404; EC 7.1.1.9]
- ccoO (NCHU2750_16060): cytochrome c oxidase cbb3-type subunit II [K00405]
- ccoQ (NCHU2750_16070): cytochrome c oxidase cbb3-type subunit IV [K00407]
- ccoP (NCHU2750_16080): cytochrome c oxidase cbb3-type subunit III [K00406]
- cydA (NCHU2750_49420): cytochrome d ubiquinol oxidase subunit I [K00425; EC 7.1.1.7]
- cydA (NCHU2750_43660): cytochrome d ubiquinol oxidase subunit I [K00425; EC 7.1.1.7]
- cydB (NCHU2750_49430): cytochrome d ubiquinol oxidase subunit II [K00426; EC 7.1.1.7]
- cydB (NCHU2750_43650): cytochrome d ubiquinol oxidase subunit II [K00426; EC 7.1.1.7]
- NCHU2750_49440: membrane protein [K00424; EC 7.1.1.7]
- NCHU2750_11530: exopolysaccharide biosynthesis protein [K01991]
- NCHU2750_11740: exopolysaccharide biosynthesis protein [K01991]
- NCHU2750_11200: exopolysaccharide biosynthesis protein [K01991]
- NCHU2750_11210: chain-length determining protein [K16692; EC 2.7.10.3]
- NCHU2750_01190: cellulase [K01179; EC 3.2.1.4]
- NCHU2750_36290: cellulase [K01179; EC 3.2.1.4]
- NCHU2750_48140: hypothetical protein [K07165]
- fecR (NCHU2750_42070): transmembrane sensor [K07165]
- fecR (NCHU2750_53710): transmembrane sensor [K07165]
- fecR (NCHU2750_51770): transmembrane sensor [K07165]
- fecR (NCHU2750_44230): transmembrane sensor [K07165]
- fecR (NCHU2750_52040): transmembrane sensor [K07165]
- fecR (NCHU2750_22580): transmembrane sensor [K07165]
- fecR (NCHU2750_47810): transmembrane sensor [K07165]
